One subsystem of iZ_1308 (pascalaldo/bigg_models_data), a genome-scale metabolic model of an organism or community that the file does not name: 10 reactions and 9 genes.

- alpha-D-Ribose 5-phosphate + ATP <=> AMP + 5-Phospho-alpha-D-ribose 1-diphosphate + H+ in the cytosol. phosphoribosylpyrophosphate synthetase (EC 2.7.6.1), encoded by Z1978.
- 5-Phospho-alpha-D-ribose 1-diphosphate + ATP => Diphosphate + 1-(5-Phosphoribosyl)-ATP in the cytosol. ATP phosphoribosyltransferase (EC 2.4.2.17), encoded by Z3181.
- 1-(5-Phosphoribosyl)-ATP + H2O => Diphosphate + H+ + 1-(5-Phosphoribosyl)-AMP in the cytosol. phosphoribosyl-ATP pyrophosphatase (EC 3.6.1.31), encoded by Z3188.
- 1-(5-Phosphoribosyl)-AMP + H2O => 1-(5-Phosphoribosyl)-5-[(5-phosphoribosylamino)methylideneamino]imidazole-4-carboxamide in the cytosol. phosphoribosyl-AMP cyclohydrolase (EC 3.5.4.19), encoded by Z3188.
- 1-(5-Phosphoribosyl)-5-[(5-phosphoribosylamino)methylideneamino]imidazole-4-carboxamide <=> 5-[(5-phospho-1-deoxyribulos-1-ylamino)methylideneamino]-1-(5-phosphoribosyl)imidazole-4-carboxamide in the cytosol. 1-(5-phosphoribosyl)-5-[(5-phosphoribosylamino)methylideneamino)imidazole-4-carboxamide isomerase (EC 5.3.1.16), encoded by Z3186.
- L-Glutamine + 5-[(5-phospho-1-deoxyribulos-1-ylamino)methylideneamino]-1-(5-phosphoribosyl)imidazole-4-carboxamide => 5-Amino-1-(5-Phospho-D-ribosyl)imidazole-4-carboxamide + D-erythro-1-(Imidazol-4-yl)glycerol 3-phosphate + H+ + L-Glutamate in the cytosol. Imidazole-glycerol-3-phosphate synthase (EC 2.4.2.-, 4.1.3.-, 4.3.2.), encoded by Z3185 and Z3187.
- D-erythro-1-(Imidazol-4-yl)glycerol 3-phosphate => 3-(Imidazol-4-yl)-2-oxopropyl phosphate + H2O in the cytosol. imidazoleglycerol-phosphate dehydratase (EC 4.2.1.19), encoded by Z3184.
- L-Glutamate + 3-(Imidazol-4-yl)-2-oxopropyl phosphate => L-Histidinol phosphate + 2-Oxoglutarate in the cytosol. histidinol-phosphate transaminase (EC 2.6.1.9), encoded by Z3183.
- H2O + L-Histidinol phosphate => L-Histidinol + Phosphate in the cytosol. histidinol-phosphatase (EC 3.1.3.15), encoded by Z3184.
- L-Histidinol + H2O + 2 NAD+ => L-Histidine + 3 H+ + 2 NADH in the cytosol. histidinol dehydrogenase (EC 1.1.1.23), encoded by Z3182.

Genes: Z3181, Z3182, Z3184, Z3183, Z3185, Z3187, Z3188, Z3186, Z1978

Subsystem: Histidine Metabolism